Transport, extracellular in an organism or community that the file does not name (part 14 of 18)
Subsystem of Recon (CompBtBs/COBRAxy), a genome-scale metabolic model of an organism or community that the file does not name. It holds 2652 reactions and 291 genes.

reaction | equation | compartment | EC | gene rule | PMID
Transport of ThrThrArg, Extracellular | Proton [extracellular space] + Threonyl-Threonyl-Arginine [extracellular space] <-> Proton [cytosol] + Threonyl-Threonyl-Arginine [cytosol] | several | - | G_6564__46__1 [SLC15A1] or G_6565__46__1 [SLC15A2] | -
Transport of ThrtyrMet, Extracellular | Proton [extracellular space] + Threonyl-Tyrosyl-Methionine [extracellular space] <-> Proton [cytosol] + Threonyl-Tyrosyl-Methionine [cytosol] | several | - | G_6564__46__1 [SLC15A1] or G_6565__46__1 [SLC15A2] | -
Transport of TrpAlaPro, Extracellular | Proton [extracellular space] + Tryptophanyl-Alanyl-Proline [extracellular space] <-> Proton [cytosol] + Tryptophanyl-Alanyl-Proline [cytosol] | several | - | G_6564__46__1 [SLC15A1] or G_6565__46__1 [SLC15A2] | -
Transport of TrpArgAla, Extracellular | Proton [extracellular space] + Tryptophanyl-Arginyl-Alanine [extracellular space] <-> Proton [cytosol] + Tryptophanyl-Arginyl-Alanine [cytosol] | several | - | G_6564__46__1 [SLC15A1] or G_6565__46__1 [SLC15A2] | -
Transport of TrpAspAsp, Extracellular | Proton [extracellular space] + Tryptophanyl-Aspartyl-Aspartate [extracellular space] <-> Proton [cytosol] + Tryptophanyl-Aspartyl-Aspartate [cytosol] | several | - | G_6564__46__1 [SLC15A1] or G_6565__46__1 [SLC15A2] | -
Transport of TrpGlnGln, Extracellular | Proton [extracellular space] + Tryptophanyl-Glutaminyl-Glutamine [extracellular space] <-> Proton [cytosol] + Tryptophanyl-Glutaminyl-Glutamine [cytosol] | several | - | G_6564__46__1 [SLC15A1] or G_6565__46__1 [SLC15A2] | -
Transport of TrpGluGly, Extracellular | Proton [extracellular space] + Tryptophanyl-Glutamyl-Glycine [extracellular space] <-> Proton [cytosol] + Tryptophanyl-Glutamyl-Glycine [cytosol] | several | - | G_6564__46__1 [SLC15A1] or G_6565__46__1 [SLC15A2] | -
Transport of TrpGluLeu, Extracellular | Proton [extracellular space] + Tryptophanyl-Glutamyl-Leucine [extracellular space] <-> Proton [cytosol] + Tryptophanyl-Glutamyl-Leucine [cytosol] | several | - | G_6564__46__1 [SLC15A1] or G_6565__46__1 [SLC15A2] | -
Transport of TrpGluPro, Extracellular | Proton [extracellular space] + Tryptophanyl-Glutamyl-Proline [extracellular space] <-> Proton [cytosol] + Tryptophanyl-Glutamyl-Proline [cytosol] | several | - | G_6564__46__1 [SLC15A1] or G_6565__46__1 [SLC15A2] | -
Transport of TrpGlutyr, Extracellular | Proton [extracellular space] + Tryptophanyl-Glutamyl-Tyrosine [extracellular space] <-> Proton [cytosol] + Tryptophanyl-Glutamyl-Tyrosine [cytosol] | several | - | G_6564__46__1 [SLC15A1] or G_6565__46__1 [SLC15A2] | -
Transport of TrpGlyLeu, Extracellular | Proton [extracellular space] + Tryptophanyl-Glycyl-Leucine [extracellular space] <-> Proton [cytosol] + Tryptophanyl-Glycyl-Leucine [cytosol] | several | - | G_6564__46__1 [SLC15A1] or G_6565__46__1 [SLC15A2] | -
Transport of TrpGlyPhe, Extracellular | Proton [extracellular space] + Tryptophanyl-Glycyl-Phenylalanine [extracellular space] <-> Proton [cytosol] + Tryptophanyl-Glycyl-Phenylalanine [cytosol] | several | - | G_6564__46__1 [SLC15A1] or G_6565__46__1 [SLC15A2] | -
Transport of TrpGlyVal, Extracellular | Proton [extracellular space] + Tryptophanyl-Glycyl-Valine [extracellular space] <-> Proton [cytosol] + Tryptophanyl-Glycyl-Valine [cytosol] | several | - | G_6564__46__1 [SLC15A1] or G_6565__46__1 [SLC15A2] | -
Transport of TrpHisMet, Extracellular | Proton [extracellular space] + Tryptophanyl-Histidyl-Methionine [extracellular space] <-> Proton [cytosol] + Tryptophanyl-Histidyl-Methionine [cytosol] | several | - | G_6564__46__1 [SLC15A1] or G_6565__46__1 [SLC15A2] | -
Transport of TrpIleLys, Extracellular | Proton [extracellular space] + Tryptophanyl-Isoleucyl-Lysine [extracellular space] <-> Proton [cytosol] + Tryptophanyl-Isoleucyl-Lysine [cytosol] | several | - | G_6564__46__1 [SLC15A1] or G_6565__46__1 [SLC15A2] | -
Transport of TrpIleTrp, Extracellular | Proton [extracellular space] + Tryptophanyl-Isoleucyl-Tryptophan [extracellular space] <-> Proton [cytosol] + Tryptophanyl-Isoleucyl-Tryptophan [cytosol] | several | - | G_6564__46__1 [SLC15A1] or G_6565__46__1 [SLC15A2] | -
Transport of TrpLeuVal, Extracellular | Proton [extracellular space] + Tryptophanyl-Leucyl-Valine [extracellular space] <-> Proton [cytosol] + Tryptophanyl-Leucyl-Valine [cytosol] | several | - | G_6564__46__1 [SLC15A1] or G_6565__46__1 [SLC15A2] | -
Transport of TrpLys, Extracellular | Proton [extracellular space] + Tryptophanyl-Lysine [extracellular space] <-> Proton [cytosol] + Tryptophanyl-Lysine [cytosol] | several | - | G_6564__46__1 [SLC15A1] or G_6565__46__1 [SLC15A2] | -
Transport of TrpMetArg, Extracellular | Proton [extracellular space] + Tryptophanyl-Methionyl-Arginine [extracellular space] <-> Proton [cytosol] + Tryptophanyl-Methionyl-Arginine [cytosol] | several | - | G_6564__46__1 [SLC15A1] or G_6565__46__1 [SLC15A2] | -
Transport of TrpMetVal, Extracellular | Proton [extracellular space] + Tryptophanyl-Methionyl-Valine [extracellular space] <-> Proton [cytosol] + Tryptophanyl-Methionyl-Valine [cytosol] | several | - | G_6564__46__1 [SLC15A1] or G_6565__46__1 [SLC15A2] | -
Transport of TrpPhe, Extracellular | Proton [extracellular space] + Tryptophanyl-Phenylalanine [extracellular space] <-> Proton [cytosol] + Tryptophanyl-Phenylalanine [cytosol] | several | - | G_6564__46__1 [SLC15A1] or G_6565__46__1 [SLC15A2] | -
Transport of TrpProGly, Extracellular | Proton [extracellular space] + Tryptophanyl-Prolyl-Glycine [extracellular space] <-> Proton [cytosol] + Tryptophanyl-Prolyl-Glycine [cytosol] | several | - | G_6564__46__1 [SLC15A1] or G_6565__46__1 [SLC15A2] | -
Transport of TrpProLeu, Extracellular | Proton [extracellular space] + Tryptophanyl-Prolyl-Leucine [extracellular space] <-> Proton [cytosol] + Tryptophanyl-Prolyl-Leucine [cytosol] | several | - | G_6564__46__1 [SLC15A1] or G_6565__46__1 [SLC15A2] | -
Transport of TrpProVal, Extracellular | Proton [extracellular space] + Tryptophanyl-Prolyl-Valine [extracellular space] <-> Proton [cytosol] + Tryptophanyl-Prolyl-Valine [cytosol] | several | - | G_6564__46__1 [SLC15A1] or G_6565__46__1 [SLC15A2] | -
Transport of TrpSertyr, Extracellular | Proton [extracellular space] + Tryptophanyl-Seryl-Tyrosine [extracellular space] <-> Proton [cytosol] + Tryptophanyl-Seryl-Tyrosine [cytosol] | several | - | G_6564__46__1 [SLC15A1] or G_6565__46__1 [SLC15A2] | -
Transport of TrpThrGlu, Extracellular | Proton [extracellular space] + Tryptophanyl-Threonyl-Glutamate [extracellular space] <-> Proton [cytosol] + Tryptophanyl-Threonyl-Glutamate [cytosol] | several | - | G_6564__46__1 [SLC15A1] or G_6565__46__1 [SLC15A2] | -
Transport of TrpThrIle, Extracellular | Proton [extracellular space] + Tryptophanyl-Threonyl-Isoleucine [extracellular space] <-> Proton [cytosol] + Tryptophanyl-Threonyl-Isoleucine [cytosol] | several | - | G_6564__46__1 [SLC15A1] or G_6565__46__1 [SLC15A2] | -
Transport of TrpThrtyr, Extracellular | Proton [extracellular space] + Tryptophanyl-Threonyl-Tyrosine [extracellular space] <-> Proton [cytosol] + Tryptophanyl-Threonyl-Tyrosine [cytosol] | several | - | G_6564__46__1 [SLC15A1] or G_6565__46__1 [SLC15A2] | -
Transport of TrptyrGln, Extracellular | Proton [extracellular space] + Tryptophanyl-Tyrosyl-Glutamine [extracellular space] <-> Proton [cytosol] + Tryptophanyl-Tyrosyl-Glutamine [cytosol] | several | - | G_6564__46__1 [SLC15A1] or G_6565__46__1 [SLC15A2] | -
Transport of Trptyrtyr, Extracellular | Proton [extracellular space] + Tryptophanyl-Tyrosyl-Tyrosine [extracellular space] <-> Proton [cytosol] + Tryptophanyl-Tyrosyl-Tyrosine [cytosol] | several | - | G_6564__46__1 [SLC15A1] or G_6565__46__1 [SLC15A2] | -
Transport of TrpValAsp, Extracellular | Proton [extracellular space] + Tryptophanyl-Valyl-Aspartate [extracellular space] <-> Proton [cytosol] + Tryptophanyl-Valyl-Aspartate [cytosol] | several | - | G_6564__46__1 [SLC15A1] or G_6565__46__1 [SLC15A2] | -
Transport of TyrAla, Extracellular | Proton [extracellular space] + Tyrosyl-Alanine [extracellular space] <-> Proton [cytosol] + Tyrosyl-Alanine [cytosol] | several | - | G_6564__46__1 [SLC15A1] or G_6565__46__1 [SLC15A2] | -
Transport of TyrAlaPhe, Extracellular | Proton [extracellular space] + Tyrosyl-Alaninyl-Phenylalanine [extracellular space] <-> Proton [cytosol] + Tyrosyl-Alaninyl-Phenylalanine [cytosol] | several | - | G_6564__46__1 [SLC15A1] or G_6565__46__1 [SLC15A2] | -
Transport of TyrArgGlu, Extracellular | Proton [extracellular space] + Tyrosyl-Arginyl-Glutamate [extracellular space] <-> Proton [cytosol] + Tyrosyl-Arginyl-Glutamate [cytosol] | several | - | G_6564__46__1 [SLC15A1] or G_6565__46__1 [SLC15A2] | -
Transport of TyrArgSer, Extracellular | Proton [extracellular space] + Tyrosyl-Arginyl-Serine [extracellular space] <-> Proton [cytosol] + Tyrosyl-Arginyl-Serine [cytosol] | several | - | G_6564__46__1 [SLC15A1] or G_6565__46__1 [SLC15A2] | -
Transport of TyrAspArg, Extracellular | Proton [extracellular space] + Tyrosyl-Aspartyl-Arginine [extracellular space] <-> Proton [cytosol] + Tyrosyl-Aspartyl-Arginine [cytosol] | several | - | G_6564__46__1 [SLC15A1] or G_6565__46__1 [SLC15A2] | -
Transport of TyrCysGly, Extracellular | Proton [extracellular space] + Tyrosyl-Cysteinyl-Glycine [extracellular space] <-> Proton [cytosol] + Tyrosyl-Cysteinyl-Glycine [cytosol] | several | - | G_6564__46__1 [SLC15A1] or G_6565__46__1 [SLC15A2] | -
Transport of TyrCysThr, Extracellular | Proton [extracellular space] + Tyrosyl-Cysteinyl-Threonine [extracellular space] <-> Proton [cytosol] + Tyrosyl-Cysteinyl-Threonine [cytosol] | several | - | G_6564__46__1 [SLC15A1] or G_6565__46__1 [SLC15A2] | -
Transport of TyrGlu, Extracellular | Proton [extracellular space] + Tyrosyl-Glutamate [extracellular space] <-> Proton [cytosol] + Tyrosyl-Glutamate [cytosol] | several | - | G_6564__46__1 [SLC15A1] or G_6565__46__1 [SLC15A2] | -
Transport of TyrLeuArg, Extracellular | Proton [extracellular space] + Tyrosyl-Leucyl-Arginine [extracellular space] <-> Proton [cytosol] + Tyrosyl-Leucyl-Arginine [cytosol] | several | - | G_6564__46__1 [SLC15A1] or G_6565__46__1 [SLC15A2] | -
Transport of TyrPhetyr, Extracellular | Proton [extracellular space] + Tyrosyl-Phenylalanyl-Tyrosine [extracellular space] <-> Proton [cytosol] + Tyrosyl-Phenylalanyl-Tyrosine [cytosol] | several | - | G_6564__46__1 [SLC15A1] or G_6565__46__1 [SLC15A2] | -
Transport of TyrThr, Extracellular | Proton [extracellular space] + Tyrosyl-Threonine [extracellular space] <-> Proton [cytosol] + Tyrosyl-Threonine [cytosol] | several | - | G_6564__46__1 [SLC15A1] or G_6565__46__1 [SLC15A2] | -
Transport of TyrTrpPhe, Extracellular | Proton [extracellular space] + Tyrosyl-Tryptophanyl-Phenylalanine [extracellular space] <-> Proton [cytosol] + Tyrosyl-Tryptophanyl-Phenylalanine [cytosol] | several | - | G_6564__46__1 [SLC15A1] or G_6565__46__1 [SLC15A2] | -
Transport of Tyrtyr, Extracellular | Proton [extracellular space] + Tyrosyl-Tyrosine [extracellular space] <-> Proton [cytosol] + Tyrosyl-Tyrosine [cytosol] | several | - | G_6564__46__1 [SLC15A1] or G_6565__46__1 [SLC15A2] | -
Transport of TyrValMet, Extracellular | Proton [extracellular space] + Tyrosyl-Valyl-Methionine [extracellular space] <-> Proton [cytosol] + Tyrosyl-Valyl-Methionine [cytosol] | several | - | G_6564__46__1 [SLC15A1] or G_6565__46__1 [SLC15A2] | -
Transport of ValArgGly, Extracellular | Proton [extracellular space] + Valyl-Arginyl-Glycine [extracellular space] <-> Proton [cytosol] + Valyl-Arginyl-Glycine [cytosol] | several | - | G_6564__46__1 [SLC15A1] or G_6565__46__1 [SLC15A2] | -
Transport of ValHisAsn, Extracellular | Proton [extracellular space] + Valyl-Histidyl-Asparagine [extracellular space] <-> Proton [cytosol] + Valyl-Histidyl-Asparagine [cytosol] | several | - | G_6564__46__1 [SLC15A1] or G_6565__46__1 [SLC15A2] | -
Transport of ValLeuPhe, Extracellular | Proton [extracellular space] + Valyl-Leucyl-Phenylalanine [extracellular space] <-> Proton [cytosol] + Valyl-Leucyl-Phenylalanine [cytosol] | several | - | G_6564__46__1 [SLC15A1] or G_6565__46__1 [SLC15A2] | -
Transport of ValLystyr, Extracellular | Proton [extracellular space] + Valyl-Lysyl-Tyrosine [extracellular space] <-> Proton [cytosol] + Valyl-Lysyl-Tyrosine [cytosol] | several | - | G_6564__46__1 [SLC15A1] or G_6565__46__1 [SLC15A2] | -
Transport of ValPheArg, Extracellular | Proton [extracellular space] + Valyl-Phenylalanyl-Arginine [extracellular space] <-> Proton [cytosol] + Valyl-Phenylalanyl-Arginine [cytosol] | several | - | G_6564__46__1 [SLC15A1] or G_6565__46__1 [SLC15A2] | -
Transport of ValProTrp, Extracellular | Proton [extracellular space] + Valyl-Prolyl-Tryptophan [extracellular space] <-> Proton [cytosol] + Valyl-Prolyl-Tryptophan [cytosol] | several | - | G_6564__46__1 [SLC15A1] or G_6565__46__1 [SLC15A2] | -
Transport of ValSerArg, Extracellular | Proton [extracellular space] + Valyl-Seryl-Arginine [extracellular space] <-> Proton [cytosol] + Valyl-Seryl-Arginine [cytosol] | several | - | G_6564__46__1 [SLC15A1] or G_6565__46__1 [SLC15A2] | -
Transport of ValTrpPhe, Extracellular | Proton [extracellular space] + Valyl-Tryptophanyl-Phenylalanine [extracellular space] <-> Proton [cytosol] + Valyl-Tryptophanyl-Phenylalanine [cytosol] | several | - | G_6564__46__1 [SLC15A1] or G_6565__46__1 [SLC15A2] | -
Transport of ValTrpVal, Extracellular | Proton [extracellular space] + Valyl-Tryptophanyl-Valine [extracellular space] <-> Proton [cytosol] + Valyl-Tryptophanyl-Valine [cytosol] | several | - | G_6564__46__1 [SLC15A1] or G_6565__46__1 [SLC15A2] | -
Transport of ValVal, Extracellular | Proton [extracellular space] + Valyl-Valine [extracellular space] <-> Proton [cytosol] + Valyl-Valine [cytosol] | several | - | G_6564__46__1 [SLC15A1] or G_6565__46__1 [SLC15A2] | -
Transport of TrpGlyAsp, Extracellular | Proton [extracellular space] + Tryptophanyl-Glycyl-Aspartate [extracellular space] <-> Proton [cytosol] + Tryptophanyl-Glycyl-Aspartate [cytosol] | several | - | G_6564__46__1 [SLC15A1] or G_6565__46__1 [SLC15A2] | -
Transport of 2-Palmitoylglycerophosphocholine | 2-Palmitoylglycerophosphocholine [extracellular space] <-> 2-Palmitoylglycerophosphocholine [cytosol] | several | - | - | -
Transport of 1-Gamma-Linolenoyl-Cholesterol, Cholesterol-Ester (18:3, Delta 6, 9, 12) | 1-Gamma-Linolenoyl-Cholesterol, Cholesterol-Ester (18:3, Delta 6, 9, 12) [extracellular space] <-> 1-Gamma-Linolenoyl-Cholesterol, Cholesterol-Ester (18:3, Delta 6, 9, 12) [cytosol] | several | - | - | -
Transport of 1-Gamma-Linolenoyl-Cholesterol, Cholesterol-Ester (18:2, Delta 9, 12) | 1-Linoleoyl-Cholesterol, Cholesterol-Ester (18:2, Delta 9, 12) [extracellular space] <-> 1-Linoleoyl-Cholesterol, Cholesterol-Ester (18:2, Delta 9, 12) [cytosol] | several | - | - | -
Transport of 1-Timnodnoyl-Cholesterol, Cholesterol-Ester (20:5, Delta 5, 8, 11, 14, 17) | 1-Timnodnoyl-Cholesterol, Cholesterol-Ester (20:5, Delta 5,8,11,14,17) [extracellular space] <-> 1-Timnodnoyl-Cholesterol, Cholesterol-Ester (20:5, Delta 5,8,11,14,17) [cytosol] | several | - | - | -
Transport of Cholesteryl Docosahexanoate, Cholesterol-Ester (22:6, Delta 4, 7, 10, 13, 16, 19) | Cholesteryl Docosahexanoate, Cholesterol-Ester (22:6, Delta 4,7,10,13,16,19) [extracellular space] <-> Cholesteryl Docosahexanoate, Cholesterol-Ester (22:6, Delta 4,7,10,13,16,19) [cytosol] | several | - | - | -
Transport of 1-Docosatetraenoyglycerophosphoethanolamine (22:4, Delta 7, 10, 13, 16) | 1-Docosatetraenoyglycerophosphoethanolamine (22:4, Delta 7, 10, 13, 16) [extracellular space] <-> 1-Docosatetraenoyglycerophosphoethanolamine (22:4, Delta 7, 10, 13, 16) [cytosol] | several | - | - | -
Transport of Lysopc A C26:1 (Delta 5) | Lysopc A C26:1 (Delta 5) [extracellular space] <-> Lysopc A C26:1 (Delta 5) [cytosol] | several | - | - | -
Transport of Lysopc A C28:1 (Delta 5) | Lysopc A C28:1 (Delta 5) [extracellular space] <-> Lysopc A C28:1 (Delta 5) [cytosol] | several | - | - | -
Transport of Lysopc A C28:0 | Lysopc A C28:0 [extracellular space] <-> Lysopc A C28:0 [cytosol] | several | - | - | -
Transport of Hexanoate (N-C6:0), Extracellular | Hexanoate (N-C6:0) [cytosol] <-> Hexanoate (N-C6:0) [extracellular space] | several | - | - | -
Extracellular Transport of gncore  1 | GlcNac-Alpha-1,4-Core 1 [cytosol] <-> GlcNac-Alpha-1,4-Core 1 [extracellular space] | several | - | - | -
Extracellular Transport of gncore  2 | GlcNac-Alpha-1,4-Core 2 [cytosol] <-> GlcNac-Alpha-1,4-Core 2 [extracellular space] | several | - | - | -
Transport of Homocystine | L-Homocystine [cytosol] <-> L-Homocystine [extracellular space] | several | - | - | -
Ce2512Te | 13-Docosenoate [cytosol] <-> 13-Docosenoate [extracellular space] | several | - | - | 22041191
3-Methoxytyramine Secretion via Secretory Vesicle (ATP Driven) | 2 Water [cytosol] + 2 Adenosine Triphosphate [cytosol] + 3 3-Methoxytyramine [cytosol] -> 2 Proton [cytosol] + 2 Adenosine Diphosphate [cytosol] + 2 Orthophosphate [cytosol] + 3 3-Methoxytyramine [extracellular space] | several | - | - | 21749716
Ethanolamine Transport via Diffusion, Extracellular | Ethanolamine [extracellular space] <-> Ethanolamine [cytosol] | several | - | - | 21749716
Oxidized Glutathione Irreversible Active Transport (Rbc) | Water [cytosol] + Adenosine Triphosphate [cytosol] + Glutathione Disulfide (Oxidized Glutathione) [cytosol] -> Proton [cytosol] + Adenosine Diphosphate [cytosol] + Orthophosphate [cytosol] + Glutathione Disulfide (Oxidized Glutathione) [extracellular space] | several | - | - | 21749716
Homocysteine Transport, Extracellular | L-Homocysteine [extracellular space] <-> L-Homocysteine [cytosol] | several | - | - | 21749716
Orotate Transporter | Proton [extracellular space] + Orotate [extracellular space] -> Proton [cytosol] + Orotate [cytosol] | several | - | - | 21749716
Proton Diffusion | Proton [extracellular space] <-> Proton [cytosol] | several | - | - | 21749716
N-Acetylgalactosamine Export | N-Acetyl-D-Galactosamine [cytosol] -> N-Acetyl-D-Galactosamine [extracellular space] | several | - | - | 25901891
Core4 (Mucin O-Glycan) Export | Core 4 [Golgi apparatus] -> Core 4 [extracellular space] | several | - | - | 25901891
Core5 (Mucin O-Glycan) Export | Core 5 [Golgi apparatus] -> Core 5 [extracellular space] | several | - | - | 25901891
HMR 9660 | Core 5 [cytosol] <-> Core 5 [extracellular space] | several | - | - | -
Core7 (Mucin O-Glycan) Export | Core 7 [Golgi apparatus] -> Core 7 [extracellular space] | several | - | - | 25901891
HMR 9661 | Core 7 [cytosol] <-> Core 7 [extracellular space] | several | - | - | -
Core8 (Mucin O-Glycan) Export | Core 8 [Golgi apparatus] -> Core 8 [extracellular space] | several | - | - | 25901891
HMR 9662 | Core 8 [cytosol] <-> Core 8 [extracellular space] | several | - | - | -
Dst_Antigen (Mucin O-Glycan) Export | Disialyl-T Antigen [Golgi apparatus] -> Disialyl-T Antigen [extracellular space] | several | - | - | 25901891
HMR 7173 | Disialyl-T Antigen [cytosol] <-> Disialyl-T Antigen [extracellular space] | several | - | - | -
Galactosamine Import | D-Galactosamine [extracellular space] <-> D-Galactosamine [cytosol] | several | - | - | 25901891
Menaquinone Secretion/ Uptake (Menaquinone 10) | Menaquinone-10 [cytosol] <-> Menaquinone-10 [extracellular space] | several | - | - | 25901891
Menaquinone Secretion/ Uptake (Menaquinone 11) | Menaquinone-11 [cytosol] <-> Menaquinone-11 [extracellular space] | several | - | - | 25901891
Menaquinone Secretion/ Uptake (Menaquinone 7) | Menaquinone-7 [cytosol] <-> Menaquinone-7 [extracellular space] | several | - | - | 25901891
Menaquinone Secretion/ Uptake (Menaquinone 9) | Menaquinone-9 [cytosol] <-> Menaquinone-9 [extracellular space] | several | - | - | 25901891
De-Fuc Form of Pa6 (W/O Peptide Linkage) Transport, Lysosome to Extracellular | De-Fuc Form Of Pa6 (Wo Peptide Linkage) [extracellular space] <-> De-Fuc Form Of Pa6 (Wo Peptide Linkage) [cytosol] | several | - | - | 25901891
Stn_Antigen (Mucin O-Glycan) Export | Sialyl-Tn Antigen [Golgi apparatus] -> Sialyl-Tn Antigen [extracellular space] | several | - | - | 25901891
HMR 7184 | Sialyl-Tn Antigen [cytosol] <-> Sialyl-Tn Antigen [extracellular space] | several | - | - | -
Lipoamide Transport | Proton [extracellular space] + Lipoamide [extracellular space] <-> Proton [cytosol] + Lipoamide [cytosol] | several | - | - | 17536819
Transport of F1Alpha, Lysosomal | F1Alpha [extracellular space] <-> F1Alpha [lysosome] | several | - | - | -
Transport of F1Alpha, Golgi Apparatus | F1Alpha [extracellular space] <-> F1Alpha [Golgi apparatus] | several | - | - | -
Transport of O-Methylhippurate, Extracellular | O-Methylhippurate [cytosol] <-> O-Methylhippurate [extracellular space] | several | - | - | 4436409
Transport of Phosphorylase-Limit Dextrin | Phosphorylase-Limit Dextrin (Glycogenin-1,6{4[1,4-Glc], 4[1,4-Glc]}) [cytosol] <-> Phosphorylase-Limit Dextrin (Glycogenin-1,6{4[1,4-Glc], 4[1,4-Glc]}) [extracellular space] | several | - | - | -
Transport of 3Alpha, 7Alpha-Dihydroxy-5Beta-Cholestanate, Active Transport | Water [cytosol] + Adenosine Triphosphate [cytosol] + 3Alpha,7Alpha-Dihydroxy-5Beta-Cholestanate [cytosol] -> Proton [cytosol] + Adenosine Diphosphate [cytosol] + Orthophosphate [cytosol] + 3Alpha,7Alpha-Dihydroxy-5Beta-Cholestanate [extracellular space] | several | - | G_8647__46__1 [ABCB11] or G_8714__46__1 [ABCC3] or G_85320__46__1 [ABCC11] | 19498215
Transport of 3Alpha, 7Alpha-Dihydroxy-5Beta-Cholestanate, Sodium Symport | Sodium [cytosol] + 3Alpha,7Alpha-Dihydroxy-5Beta-Cholestanate [cytosol] <-> Sodium [extracellular space] + 3Alpha,7Alpha-Dihydroxy-5Beta-Cholestanate [extracellular space] | several | - | G_6554__46__1 [SLC10A1] | 19498215
Transport of 3Alpha, 7Alpha, 12Alpha-Trihydroxy-5Beta-Cholestanoate, Active Transport | Water [cytosol] + Adenosine Triphosphate [cytosol] + 3Alpha,7Alpha,12Alpha-Trihydroxy-5Beta-Cholestanoate [cytosol] -> Proton [cytosol] + Adenosine Diphosphate [cytosol] + Orthophosphate [cytosol] + 3Alpha,7Alpha,12Alpha-Trihydroxy-5Beta-Cholestanoate [extracellular space] | several | - | G_8647__46__1 [ABCB11] or G_8714__46__1 [ABCC3] or G_85320__46__1 [ABCC11] | 19498215
Transport of 3Alpha, 7Alpha, 12Alpha-Trihydroxy-5Beta-Cholestanoate, Sodium Symport | Sodium [cytosol] + 3Alpha,7Alpha,12Alpha-Trihydroxy-5Beta-Cholestanoate [cytosol] <-> Sodium [extracellular space] + 3Alpha,7Alpha,12Alpha-Trihydroxy-5Beta-Cholestanoate [extracellular space] | several | - | G_6554__46__1 [SLC10A1] | 19498215
Transport of 5Beta-Cholestane-3Alpha, 7Alpha, 26-Triol, Active Transport | Water [cytosol] + Adenosine Triphosphate [cytosol] + 5Beta-Cholestane-3Alpha,7Alpha,26-Triol [cytosol] -> Proton [cytosol] + Adenosine Diphosphate [cytosol] + Orthophosphate [cytosol] + 5Beta-Cholestane-3Alpha,7Alpha,26-Triol [extracellular space] | several | - | G_8647__46__1 [ABCB11] or G_8714__46__1 [ABCC3] or G_85320__46__1 [ABCC11] | 19498215
Transport of 5Beta-Cholestane-3Alpha, 7Alpha, 26-Triol, Sodium Symport | Sodium [cytosol] + 5Beta-Cholestane-3Alpha,7Alpha,26-Triol [cytosol] <-> Sodium [extracellular space] + 5Beta-Cholestane-3Alpha,7Alpha,26-Triol [extracellular space] | several | - | G_6554__46__1 [SLC10A1] | 19498215
Transport of 7Alpha-Hydroxycholest-4-En-3-One, Active Transport | Water [cytosol] + Adenosine Triphosphate [cytosol] + 7Alpha-Hydroxycholest-4-En-3-One [cytosol] -> Proton [cytosol] + Adenosine Diphosphate [cytosol] + Orthophosphate [cytosol] + 7Alpha-Hydroxycholest-4-En-3-One [extracellular space] | several | - | G_8647__46__1 [ABCB11] or G_8714__46__1 [ABCC3] or G_85320__46__1 [ABCC11] | 19498215
Transport of 7Alpha-Hydroxycholest-4-En-3-One, Sodium Symport | Sodium [cytosol] + 7Alpha-Hydroxycholest-4-En-3-One [cytosol] <-> Sodium [extracellular space] + 7Alpha-Hydroxycholest-4-En-3-One [extracellular space] | several | - | G_6554__46__1 [SLC10A1] | 19498215
Transport of 7Alpha, 12Alpha-Dihydroxycholest-4-En-3-One, Active Transport | Water [cytosol] + Adenosine Triphosphate [cytosol] + 7Alpha,12Alpha-Dihydroxycholest-4-En-3-One [cytosol] -> Proton [cytosol] + Adenosine Diphosphate [cytosol] + Orthophosphate [cytosol] + 7Alpha,12Alpha-Dihydroxycholest-4-En-3-One [extracellular space] | several | - | G_8647__46__1 [ABCB11] or G_8714__46__1 [ABCC3] or G_85320__46__1 [ABCC11] | 19498215
Transport of 7-Ketolithocholate, Active Transport | Water [cytosol] + Adenosine Triphosphate [cytosol] + 7-Ketolithocholate [cytosol] -> Proton [cytosol] + Adenosine Diphosphate [cytosol] + Orthophosphate [cytosol] + 7-Ketolithocholate [extracellular space] | several | - | G_8647__46__1 [ABCB11] or G_8714__46__1 [ABCC3] or G_85320__46__1 [ABCC11] | 19498215
Transport of 7-Ketolithocholate, Sodium Symport | Sodium [cytosol] + 7-Ketolithocholate [cytosol] <-> Sodium [extracellular space] + 7-Ketolithocholate [extracellular space] | several | - | G_6554__46__1 [SLC10A1] | 19498215
CO2 Transporter via Diffusion | Carbon Dioxide [extracellular space] <-> Carbon Dioxide [cytosol] | several | - | - | -
Transport of Glycylleucine by the Apical Pept1 Amino Acid Transporters | Proton [extracellular space] + Glycylleucine [extracellular space] -> Proton [cytosol] + Glycylleucine [cytosol] | several | - | G_6564__46__1 [SLC15A1] | 10330047, 7858848, 14965252, 14977407
H2O Transport via Diffusion | Water [extracellular space] <-> Water [cytosol] | several | - | G_358__46__1 [AQP1] or G_361__46__1 [AQP4] or G_4284__46__1 [MIP] or G_359__46__1 [AQP2] or G_362__46__1 [AQP5] or G_343__46__1 [AQP8] | 11024018, 11034615, 12748858, 2490366, 8063771
Sodium Proton Antiporter (H:Na Is 1:1) | Proton [extracellular space] + Sodium [cytosol] <-> Proton [cytosol] + Sodium [extracellular space] | several | - | G_389015__46__1 [SLC9A4] or G_6548__46__1 [SLC9A1] or G_6550__46__1 [SLC9A3] or G_6549__46__1 [SLC9A2] or G_6553__46__1 [SLC9A5] | 10444453, 12845533, 2536298, 2581505, 7631746, 7759094, 8199403, 8595899, 9933641
O2 Transport (Diffusion) | Oxygen [extracellular space] <-> Oxygen [cytosol] | several | - | - | -
Transport of Orthophosphate | Proton [extracellular space] + Orthophosphate [extracellular space] <-> Proton [cytosol] + Orthophosphate [cytosol] | several | - | - | 22041191
Transport of Guanine | Guanine [extracellular space] <-> Guanine [cytosol] | several | - | G_3177__46__1 [SLC29A2] | 12006583, 12838422
Transport of Ammonium ion | Ammonium [extracellular space] <-> Ammonium [cytosol] | several | - | - | 22041191
Hypoxanthine Transport | Hypoxanthine [extracellular space] <-> Hypoxanthine [cytosol] | several | - | G_3177__46__1 [SLC29A2] | 12006583, 12838422
Phosphate Transport In/Out via Three Na+ Symporter | 3 Sodium [extracellular space] + Orthophosphate [extracellular space] <-> Orthophosphate [cytosol] + 3 Sodium [cytosol] | several | - | G_10050__46__1 [SLC17A4] or G_10786__46__1 [SLC17A3] or G_10246__46__1 [SLC17A2] or G_6568__46__1 [SLC17A1] or G_6569__46__1 [SLC34A1] or G_10568__46__1 [SLC34A2] | 12750889, 12811560, 8815811
D-Xylose Reversible Transport | Aldehydo-D-Xylose [extracellular space] <-> Aldehydo-D-Xylose [cytosol] | several | - | G_6515__46__1 [SLC2A3] | 10421229, 12750891, 3170580, 8504756, 9230074
Transport of Pyridoxine via Diffusion | Pyridoxine [extracellular space] <-> Pyridoxine [cytosol] | several | - | - | 6380540
Transport of Pyridoxal | Pyridoxal [extracellular space] <-> Pyridoxal [cytosol] | several | - | - | 6380540
Transport of Pyridoxamine via Diffusion | Pyridoxamine [extracellular space] <-> Pyridoxamine [cytosol] | several | - | - | 6380540
Ethanol Reversible Transport | Ethanol [extracellular space] <-> Ethanol [cytosol] | several | - | - | -
Acetaldehyde Reversible Transport | Acetaldehyde [extracellular space] <-> Acetaldehyde [cytosol] | several | - | - | -
Menaquinone Secretion/ Uptake (Menaquinone 8) | Menaquinone-8 [cytosol] <-> Menaquinone-8 [extracellular space] | several | - | - | 25901891
Transport of Phenylpyruvate via Proton Symport | Proton [extracellular space] + Keto-Phenylpyruvate [extracellular space] <-> Proton [cytosol] + Keto-Phenylpyruvate [cytosol] | several | - | G_6566__46__1 [SLC16A1] or G_9194__46__1 [SLC16A7] or G_9123__46__1 [SLC16A3] | 4418160
Transport 3-Methoxy-4-Hydroxymandelate, Extracellular | 3-Methoxy-4-Hydroxymandelate [cytosol] -> 3-Methoxy-4-Hydroxymandelate [extracellular space] | several | - | - | 15317907
Transport of Glyoxylate, Extracellular | Glyoxylate [cytosol] -> Glyoxylate [extracellular space] | several | - | - | 17055076, 23966945
Secretion of N-Acetyl-Tyrosine | N-Acetyl-Tyrosine [cytosol] -> N-Acetyl-Tyrosine [extracellular space] | several | - | - | 7705801, 2507878, 11005799
Transport of Succinylacetone | Succinylacetone [cytosol] -> Succinylacetone [extracellular space] | several | - | - | -
Secretion of Acetyl-Vanilalanine | N-Acetylvanilalanine [cytosol] -> N-Acetylvanilalanine [extracellular space] | several | - | - | -
Secretion of Vanil-Lactate | Vanil-Lactate [cytosol] -> Vanil-Lactate [extracellular space] | several | - | - | -
Transport of 2-Hydroxy-3-Methyl-Valerate | 2-Hydroxy-3-Methyl-Valerate [cytosol] <-> 2-Hydroxy-3-Methyl-Valerate [extracellular space] | several | - | - | -
Transport of 2-Hydroxy-Isovalerate | 2-Hydroxy-Isovalerate [cytosol] <-> 2-Hydroxy-Isovalerate [extracellular space] | several | - | - | -
Transport of 2-Methyl-3-Hydroxy-Butyrate, Extracellular | 2-Methyl-3-Hydroxy-Butyrate [cytosol] -> 2-Methyl-3-Hydroxy-Butyrate [extracellular space] | several | - | - | -
Transport of 2-Methyl-3-Hydroxy-Valerate | 2-Methyl-3-Hydroxy-Valerate [cytosol] -> 2-Methyl-3-Hydroxy-Valerate [extracellular space] | several | - | - | -
Transport of 3-Hydroxy-3-Methyl-Glutarate | 3-Hydroxy-3-Methyl-Glutarate [cytosol] -> 3-Hydroxy-3-Methyl-Glutarate [extracellular space] | several | - | - | -
Transport of 3-Methyl-Glutaconate, Extracellular | 3-Methyl-Glutaconate [cytosol] -> 3-Methyl-Glutaconate [extracellular space] | several | - | - | -
Transport of 3-Methyl-Glutarate | 3-Methyl-Glutarate [cytosol] -> 3-Methyl-Glutarate [extracellular space] | several | - | - | -
Transport of Propionyl-Glycine, Extracellular | Propionyl-Glycine [cytosol] -> Propionyl-Glycine [extracellular space] | several | - | - | -
Transport of Mevalonate-Lactone | Mevalonate-Lactone [cytosol] -> Mevalonate-Lactone [extracellular space] | several | - | - | 11522061
Transport of Tiglylglycine, Extracellular | Tiglyl Glycine [cytosol] -> Tiglyl Glycine [extracellular space] | several | - | - | -
Transport of 3-Hydroxy-Glutarate, Extracellular | 3-Hydroxy-Glutarate [cytosol] -> 3-Hydroxy-Glutarate [extracellular space] | several | - | - | 16573641, 18348873, 16111821
Transport of Glutaconate, Extracellular | Glutaconate [cytosol] -> Glutaconate [extracellular space] | several | - | - | 15922108
Transport of 3-Hydroxy-Isovalerate, Extracellular | 3-Hydroxyisovaleric Acid [cytosol] -> 3-Hydroxyisovaleric Acid [extracellular space] | several | - | - | 4684367, 7116632
Transport of 3-Hydroxy-Adipate, Extracellular | 3-Hydroxy-Adipate [cytosol] -> 3-Hydroxy-Adipate [extracellular space] | several | - | - | 2739576
Transport of 3-Hydroxy-Sebacic Acid, Extracellular | 3-Hydroxy-Sebacic Acid [cytosol] -> 3-Hydroxy-Sebacic Acid [extracellular space] | several | - | - | 8295400, 14708889, 1444166
Transport of 3-Hydoxy-Suberic Acid, Extracellular | 3-Hydoxy-Suberic Acid [cytosol] -> 3-Hydoxy-Suberic Acid [extracellular space] | several | - | - | 2001377
Transport of 5-Hydroxy-Hexanoate, Extracellular | 5-Hydroxyhexanoic Acid [cytosol] -> 5-Hydroxyhexanoic Acid [extracellular space] | several | - | - | 8371066
Transport of 7-Hydroxy-Octanoate, Extracellular | 7-Hydroxy-Octanoate [cytosol] -> 7-Hydroxy-Octanoate [extracellular space] | several | - | - | 8799296, 2094705
Transport of Ethylmalonic Acid | Ethylmalonic Acid [cytosol] -> Ethylmalonic Acid [extracellular space] | several | - | - | 500826, 8283379, 22133302, 8725270
Transport of Hexanoyl-Glycine | Hexanoyl-Glycine [cytosol] -> Hexanoyl-Glycine [extracellular space] | several | - | - | 500826, 8283379, 22133302, 8725270
Transport of Methyl-Succinate | Methyl-Succinate [cytosol] -> Methyl-Succinate [extracellular space] | several | - | - | 8799296, 2094705
Transport of Suberyl-Glycine | Suberyl-Glycine [cytosol] -> Suberyl-Glycine [extracellular space] | several | - | - | 2775902, 947635
Transport of 4-Hydroxy-Butyrate, Extracellular | 4-Hydroxy-Butyrate [cytosol] -> 4-Hydroxy-Butyrate [extracellular space] | several | - | - | 9553943, 3126356
Transport of Digalactosylceramidesulfate | Digalactosylceramidesulfate [cytosol] -> Digalactosylceramidesulfate [extracellular space] | several | - | - | -
Transport of 1-Phosphatidyl-1D-Myo-Inositol | 1-Phosphatidyl-1D-Myo-Inositol [cytosol] -> 1-Phosphatidyl-1D-Myo-Inositol [extracellular space] | several | - | - | 8145081
Transport of 1-Palmitoylglycerophosphoinositol | 1-Palmitoylglycerophosphoinositol [cytosol] -> 1-Palmitoylglycerophosphoinositol [extracellular space] | several | - | - | 8145081
Transport of 1-Arachidonoylglycerophosphoinositol | 1-Arachidonoylglycerophosphoinositol [cytosol] -> 1-Arachidonoylglycerophosphoinositol [extracellular space] | several | - | - | 8145081
Transport of Sphingomyeline | Sphingomyelin [cytosol] -> Sphingomyelin [extracellular space] | several | - | - | -
Endocytosis of Sphingomyelin | Water [lysosome] + Adenosine Triphosphate [lysosome] + Sphingomyelin [extracellular space] -> Orthophosphate [lysosome] + Proton [lysosome] + Sphingomyelin [lysosome] + Adenosine Diphosphate [lysosome] | several | - | - | -
Transport of Sphingomyelin (D18:0/24:1) | Sm (D18:0/24:1), Sphingomyelin [cytosol] -> Sm (D18:0/24:1), Sphingomyelin [extracellular space] | several | - | - | -
Transport of Sphingomyelin (D18:1/14:0) | Sm (D18:1/14:0), Sphingomyelin [cytosol] -> Sm (D18:1/14:0), Sphingomyelin [extracellular space] | several | - | - | -
Transport of Sphingomyelin (D18:1/15:0) | Sm (D18:1/15:0), Sphingomyelin [cytosol] -> Sm (D18:1/15:0), Sphingomyelin [extracellular space] | several | - | - | -
Transport of Sphingomyelin (D18:1/16:0) | Sm (D18:1/16:0), Sphingomyelin [cytosol] -> Sm (D18:1/16:0), Sphingomyelin [extracellular space] | several | - | - | -
Transport of Sphingomyelin (D18:1/16:1) | Sm (D18:1/16:1), Sphingomyelin [cytosol] -> Sm (D18:1/16:1), Sphingomyelin [extracellular space] | several | - | - | -
Transport of Sphingomyelin (D18:1/17:0) | Sm (D18:1/17:0), Sphingomyelin [cytosol] -> Sm (D18:1/17:0), Sphingomyelin [extracellular space] | several | - | - | -
Transport of Sphingomyelin (D18:1/18:0) | Sm (D18:1/18:0), Sphingomyelin [cytosol] -> Sm (D18:1/18:0), Sphingomyelin [extracellular space] | several | - | - | -
Transport of Sphingomyelin (D18:1/18:1) | Sm (D18:1/18:1), Sphingomyelin [cytosol] -> Sm (D18:1/18:1), Sphingomyelin [extracellular space] | several | - | - | -
Transport of Sphingomyelin (D18:1/20:0) | Sm (D18:1/20:0), Sphingomyelin [cytosol] -> Sm (D18:1/20:0), Sphingomyelin [extracellular space] | several | - | - | -
Transport of Sphingomyelin (D18:1/20:1) | Sm (D18:1/20:1), Sphingomyelin [cytosol] -> Sm (D18:1/20:1), Sphingomyelin [extracellular space] | several | - | - | -
Transport of Sphingomyelin (D18:1/21:0) | Sm (D18:1/21:0), Sphingomyelin [cytosol] -> Sm (D18:1/21:0), Sphingomyelin [extracellular space] | several | - | - | -
Transport of Sphingomyelin (D18:1/22:0) | Sm (D18:1/22:0), Sphingomyelin [cytosol] -> Sm (D18:1/22:0), Sphingomyelin [extracellular space] | several | - | - | -
Transport of Sphingomyelin (D18:1/22:1) | Sm (D18:1/22:1), Sphingomyelin [cytosol] -> Sm (D18:1/22:1), Sphingomyelin [extracellular space] | several | - | - | -
Transport of Sphingomyelin (D18:1/23:0) | Sm (D18:1/23:0), Sphingomyelin [cytosol] -> Sm (D18:1/23:0), Sphingomyelin [extracellular space] | several | - | - | -
Transport of Sphingomyelin (D18:0/24:0) | Sm (D18:0/24:0), Sphingomyelin [cytosol] -> Sm (D18:0/24:0), Sphingomyelin [extracellular space] | several | - | - | -
Transport of Sphingomyelin (D18:0/25:0) | Sm (D18:0/25:0), Sphingomyelin [cytosol] -> Sm (D18:0/25:0), Sphingomyelin [extracellular space] | several | - | - | -
Extracellular Transport of Digalactosylceramidesulfate, Active Transport | Water [cytosol] + Adenosine Triphosphate [cytosol] + Digalactosylceramidesulfate [cytosol] -> Proton [cytosol] + Adenosine Diphosphate [cytosol] + Orthophosphate [cytosol] + Digalactosylceramidesulfate [extracellular space] | several | 3.6.3.44 | G_5243__46__1 [ABCB1] or G_4363__46__1 [ABCC1] | -
Extracellular Transport of Sphingomyeline, Active Transport | Water [cytosol] + Adenosine Triphosphate [cytosol] + Sphingomyelin [cytosol] -> Proton [cytosol] + Adenosine Diphosphate [cytosol] + Orthophosphate [cytosol] + Sphingomyelin [extracellular space] | several | 3.6.3.44 | G_5243__46__1 [ABCB1] or G_4363__46__1 [ABCC1] | -
Transport of Sphingomyelin (D18:0/24:1), Active Transport | Water [cytosol] + Adenosine Triphosphate [cytosol] + Sm (D18:0/24:1), Sphingomyelin [cytosol] -> Proton [cytosol] + Adenosine Diphosphate [cytosol] + Orthophosphate [cytosol] + Sm (D18:0/24:1), Sphingomyelin [extracellular space] | several | 3.6.3.44 | G_5243__46__1 [ABCB1] or G_4363__46__1 [ABCC1] | -
Transport of Sphingomyelin (D18:1/14:0), Active Transport | Water [cytosol] + Adenosine Triphosphate [cytosol] + Sm (D18:1/14:0), Sphingomyelin [cytosol] -> Proton [cytosol] + Adenosine Diphosphate [cytosol] + Orthophosphate [cytosol] + Sm (D18:1/14:0), Sphingomyelin [extracellular space] | several | 3.6.3.44 | G_5243__46__1 [ABCB1] or G_4363__46__1 [ABCC1] | -